Pathway: Metabolic pathways - Klebsiella pneumoniae 30684/NJST258_2 (part 2 of 11)
KEGG pathway kps01100
Organism: Klebsiella pneumoniae 30684/NJST258_2 (Prokaryotes > Bacteria > Enterobacteria > Klebsiella)
Genes are placed on KEGG's reference pathway by orthology. The organism may not use every step.

## De novo purine biosynthesis, PRPP + glutamine => IMP (module M00048, complete in this genome)
7. 5-Carboxyamino-1-(5-phospho-D-ribosyl)imidazole <=> 1-(5-Phospho-D-ribosyl)-5-amino-4-imidazolecarboxylate (R07405, EC 5.4.99.18). Catalysed by 5-(carboxyamino)imidazole ribonucleotide mutase: KPNJ2_04160.
8. 1-(5-Phospho-D-ribosyl)-5-amino-4-imidazolecarboxylate <=> 1-(5'-Phosphoribosyl)-5-amino-4-(N-succinocarboxamide)-imidazole. ATP + 1-(5-Phospho-D-ribosyl)-5-amino-4-imidazolecarboxylate + L-Aspartate <=> ADP + Orthophosphate + 1-(5'-Phosphoribosyl)-5-amino-4-(N-succinocarboxamide)-imidazole (R04591, EC 6.3.2.6). Catalysed by phosphoribosylaminoimidazole-succinocarboxamide synthase: KPNJ2_01495.
9. 1-(5'-Phosphoribosyl)-5-amino-4-(N-succinocarboxamide)-imidazole <=> 1-(5'-Phosphoribosyl)-5-amino-4-imidazolecarboxamide. 1-(5'-Phosphoribosyl)-5-amino-4-(N-succinocarboxamide)-imidazole <=> Fumarate + 1-(5'-Phosphoribosyl)-5-amino-4-imidazolecarboxamide (R04559, EC 4.3.2.2). Catalysed by adenylosuccinate lyase: KPNJ2_03384.
10. 1-(5'-Phosphoribosyl)-5-amino-4-imidazolecarboxamide <=> 1-(5'-Phosphoribosyl)-5-formamido-4-imidazolecarboxamide. 10-Formyltetrahydrofolate + 1-(5'-Phosphoribosyl)-5-amino-4-imidazolecarboxamide <=> Tetrahydrofolate + 1-(5'-Phosphoribosyl)-5-formamido-4-imidazolecarboxamide (R04560, EC 2.1.2.3). Catalysed by phosphoribosylaminoimidazolecarboxamide formyltransferase / IMP cyclohydrolase: KPNJ2_00448.
11. 1-(5'-Phosphoribosyl)-5-formamido-4-imidazolecarboxamide <=> IMP. IMP + H2O <=> 1-(5'-Phosphoribosyl)-5-formamido-4-imidazolecarboxamide (R01127, EC 3.5.4.10). Catalysed by phosphoribosylaminoimidazolecarboxamide formyltransferase / IMP cyclohydrolase: KPNJ2_00448.

## Pentose phosphate pathway (Pentose phosphate cycle) (module M00004, complete in this genome)
1. beta-D-Glucose 6-phosphate <=> D-Glucono-1,5-lactone 6-phosphate. beta-D-Glucose 6-phosphate + NADP+ <=> D-Glucono-1,5-lactone 6-phosphate + NADPH + H+ (R02736, EC 1.1.1.363, 1.1.1.49). Catalysed by glucose-6-phosphate 1-dehydrogenase: KPNJ2_02017. Alternatively: beta-D-Glucose 6-phosphate + NAD+ <=> D-Glucono-1,5-lactone 6-phosphate + NADH + H+ (R10907, EC 1.1.1.363). Catalysed by glucose-6-phosphate 1-dehydrogenase: KPNJ2_02017.
2. D-Glucono-1,5-lactone 6-phosphate <=> 6-Phospho-D-gluconate. D-Glucono-1,5-lactone 6-phosphate + H2O <=> 6-Phospho-D-gluconate (R02035, EC 3.1.1.31). Catalysed by 6-phosphogluconolactonase: KPNJ2_03798, KPNJ2_04929.
3. 6-Phospho-D-gluconate <=> D-Ribulose 5-phosphate. 6-Phospho-D-gluconate + NADP+ <=> D-Ribulose 5-phosphate + CO2 + NADPH + H+ (R01528, EC 1.1.1.44). Catalysed by 6-phosphogluconate dehydrogenase: KPNJ2_01826. Alternatively: 6-Phospho-D-gluconate + NAD+ <=> D-Ribulose 5-phosphate + CO2 + NADH + H+ (R10221, EC 1.1.1.343). Catalysed by 6-phosphogluconate dehydrogenase: KPNJ2_01826.
4. D-Ribulose 5-phosphate <=> D-Xylulose 5-phosphate (R01529, EC 5.1.3.1). Catalysed by ribulose-phosphate 3-epimerase: KPNJ2_00380.
5. From the product of step 3: D-Ribulose 5-phosphate <=> D-Ribose 5-phosphate. D-Ribose 5-phosphate <=> D-Ribulose 5-phosphate (R01056, EC 5.3.1.6). Catalysed by ribose 5-phosphate isomerase A: KPNJ2_00920.
6. D-Ribose 5-phosphate + D-Xylulose 5-phosphate <=> Sedoheptulose 7-phosphate + D-Glyceraldehyde 3-phosphate. Sedoheptulose 7-phosphate + D-Glyceraldehyde 3-phosphate <=> D-Ribose 5-phosphate + D-Xylulose 5-phosphate (R01641, EC 2.2.1.1). Catalysed by transketolase: KPNJ2_00912, KPNJ2_01507, KPNJ2_03742, KPNJ2_03743, KPNJ2_04028, KPNJ2_04029.
7. Sedoheptulose 7-phosphate + D-Glyceraldehyde 3-phosphate <=> D-Erythrose 4-phosphate + D-Fructose 6-phosphate (R08575, EC 2.2.1.2). Catalysed by transaldolase: KPNJ2_01508, KPNJ2_04688.
8. D-Erythrose 4-phosphate + D-Xylulose 5-phosphate <=> D-Fructose 6-phosphate + D-Glyceraldehyde 3-phosphate. D-Fructose 6-phosphate + D-Glyceraldehyde 3-phosphate <=> D-Erythrose 4-phosphate + D-Xylulose 5-phosphate (R01067, EC 2.2.1.1). Catalysed by transketolase: KPNJ2_00912, KPNJ2_01507, KPNJ2_03742, KPNJ2_03743, KPNJ2_04028, KPNJ2_04029.
9. D-Fructose 6-phosphate <=> alpha-D-Glucose 6-phosphate. alpha-D-Glucose 6-phosphate <=> D-Fructose 6-phosphate (R13199, EC 5.3.1.9). Catalysed by glucose-6-phosphate isomerase: KPNJ2_05178.
10. alpha-D-Glucose 6-phosphate <=> beta-D-Glucose 6-phosphate (R02739, EC 5.1.3.15, 5.3.1.9). Catalysed by glucose-6-phosphate 1-epimerase: KPNJ2_03317; glucose-6-phosphate isomerase: KPNJ2_05178.

## Valine/isoleucine biosynthesis, pyruvate => valine / 2-oxobutanoate => isoleucine (module M00019, complete in this genome)
1. Pyruvate <=> (S)-2-Acetolactate. (S)-2-Acetolactate + CO2 <=> 2 Pyruvate (R00226, EC 2.2.1.6). Catalysed by acetolactate synthase I/II/III large subunit: KPNJ2_00034, KPNJ2_00909, KPNJ2_01186, KPNJ2_02367, KPNJ2_04606, KPNJ2_05282; acetolactate synthase I/III small subunit: KPNJ2_00035, KPNJ2_04605; acetolactate synthase II small subunit: KPNJ2_05281.
2. (S)-2-Acetolactate <=> 3-Hydroxy-3-methyl-2-oxobutanoic acid (R05071, EC 1.1.1.86). Catalysed by ketol-acid reductoisomerase: KPNJ2_05276.
3. 3-Hydroxy-3-methyl-2-oxobutanoic acid => (R)-2,3-Dihydroxy-3-methylbutanoate. (R)-2,3-Dihydroxy-3-methylbutanoate + NADP+ <=> 3-Hydroxy-3-methyl-2-oxobutanoic acid + NADPH + H+ (R04440, EC 1.1.1.86). Catalysed by ketol-acid reductoisomerase: KPNJ2_05276.
  Alternative to steps 2-3: (S)-2-Acetolactate => (R)-2,3-Dihydroxy-3-methylbutanoate. (R)-2,3-Dihydroxy-3-methylbutanoate + NADP+ <=> (S)-2-Acetolactate + NADPH + H+ (R04439, EC 1.1.1.86). Catalysed by ketol-acid reductoisomerase: KPNJ2_05276.
4. (R)-2,3-Dihydroxy-3-methylbutanoate <=> 3-Methyl-2-oxobutanoic acid. (R)-2,3-Dihydroxy-3-methylbutanoate <=> 3-Methyl-2-oxobutanoic acid + H2O (R04441, EC 4.2.1.9). Catalysed by dihydroxy-acid dehydratase: KPNJ2_05279.
5. 3-Methyl-2-oxobutanoic acid <=> L-Valine. L-Valine + 2-Oxoglutarate <=> 3-Methyl-2-oxobutanoic acid + L-Glutamate (R01214, EC 2.6.1.42). Catalysed by branched-chain amino acid aminotransferase: KPNJ2_05280.
6. New starting compound: 2-Oxobutanoate <=> (S)-2-Aceto-2-hydroxybutanoate. Pyruvate + 2-Oxobutanoate <=> (S)-2-Aceto-2-hydroxybutanoate + CO2 (R08648, EC 2.2.1.6). Catalysed by acetolactate synthase I/II/III large subunit: KPNJ2_00034, KPNJ2_00909, KPNJ2_01186, KPNJ2_02367, KPNJ2_04606, KPNJ2_05282; acetolactate synthase I/III small subunit: KPNJ2_00035, KPNJ2_04605; acetolactate synthase II small subunit: KPNJ2_05281.
7. (S)-2-Aceto-2-hydroxybutanoate <=> (R)-3-Hydroxy-3-methyl-2-oxopentanoate (R05069, EC 1.1.1.86). Catalysed by ketol-acid reductoisomerase: KPNJ2_05276.
8. (R)-3-Hydroxy-3-methyl-2-oxopentanoate => (R)-2,3-Dihydroxy-3-methylpentanoate. (R)-2,3-Dihydroxy-3-methylpentanoate + NADP+ <=> (R)-3-Hydroxy-3-methyl-2-oxopentanoate + NADPH + H+ (R05068, EC 1.1.1.86). Catalysed by ketol-acid reductoisomerase: KPNJ2_05276.
9. (R)-2,3-Dihydroxy-3-methylpentanoate <=> (S)-3-Methyl-2-oxopentanoic acid. (R)-2,3-Dihydroxy-3-methylpentanoate <=> (S)-3-Methyl-2-oxopentanoic acid + H2O (R05070, EC 4.2.1.9). Catalysed by dihydroxy-acid dehydratase: KPNJ2_05279.
10. (S)-3-Methyl-2-oxopentanoic acid <=> L-Isoleucine. L-Isoleucine + 2-Oxoglutarate <=> (S)-3-Methyl-2-oxopentanoic acid + L-Glutamate (R02199, EC 2.6.1.42). Catalysed by branched-chain amino acid aminotransferase: KPNJ2_05280.

## Methionine salvage pathway (module M00034, complete in this genome)
1. L-Methionine <=> S-Adenosyl-L-methionine. Orthophosphate + Diphosphate + S-Adenosyl-L-methionine <=> ATP + L-Methionine + H2O (R00177, EC 2.5.1.6). Catalysed by S-adenosylmethionine synthetase: KPNJ2_00888.
2. S-Adenosyl-L-methionine <=> S-Adenosylmethioninamine. S-Adenosyl-L-methionine + H+ <=> S-Adenosylmethioninamine + CO2 (R00178, EC 4.1.1.50). Catalysed by S-adenosylmethionine decarboxylase: KPNJ2_04556.
3. S-Adenosylmethioninamine <=> 5'-Methylthioadenosine. S-Adenosylmethioninamine + Putrescine <=> 5'-Methylthioadenosine + Spermidine (R01920, EC 2.5.1.16). Catalysed by spermidine synthase: KPNJ2_04555.
4. 5'-Methylthioadenosine <=> 5-Methylthio-D-ribose. 5'-Methylthioadenosine + H2O <=> Adenine + 5-Methylthio-D-ribose (R01401, EC 3.2.2.9). Catalysed by adenosylhomocysteine nucleosidase: KPNJ2_04498.
5. 5-Methylthio-D-ribose <=> S-Methyl-5-thio-D-ribose 1-phosphate. ATP + 5-Methylthio-D-ribose <=> ADP + S-Methyl-5-thio-D-ribose 1-phosphate (R04143, EC 2.7.1.100). Catalysed by 5-methylthioribose kinase: KPNJ2_03945.
  Alternative to steps 4-5: 5'-Methylthioadenosine <=> S-Methyl-5-thio-D-ribose 1-phosphate. 5'-Methylthioadenosine + Orthophosphate <=> Adenine + S-Methyl-5-thio-D-ribose 1-phosphate (R01402, EC 2.4.2.28). Catalysed by purine-nucleoside/S-methyl-5'-thioadenosine phosphorylase / adenosine deaminase: KPNJ2_01389, KPNJ2_02307.
6. S-Methyl-5-thio-D-ribose 1-phosphate <=> S-Methyl-5-thio-D-ribulose 1-phosphate (R04420, EC 5.3.1.23). Catalysed by methylthioribose-1-phosphate isomerase: KPNJ2_03944.
7. S-Methyl-5-thio-D-ribulose 1-phosphate <=> 2,3-Diketo-5-methylthiopentyl-1-phosphate. S-Methyl-5-thio-D-ribulose 1-phosphate <=> 2,3-Diketo-5-methylthiopentyl-1-phosphate + H2O (R07392, EC 4.2.1.109). Catalysed by methylthioribulose-1-phosphate dehydratase: KPNJ2_03936.
8. 2,3-Diketo-5-methylthiopentyl-1-phosphate <=> 2-Hydroxy-3-keto-5-methylthiopentenyl-1-phosphate. Reaction R07393. No gene is listed for this step.
9. 2-Hydroxy-3-keto-5-methylthiopentenyl-1-phosphate <=> 1,2-Dihydroxy-5-(methylthio)pent-1-en-3-one. Reaction R07394. No gene is listed for this step.
  Alternative to steps 8-9: 2,3-Diketo-5-methylthiopentyl-1-phosphate <=> 1,2-Dihydroxy-5-(methylthio)pent-1-en-3-one. 2,3-Diketo-5-methylthiopentyl-1-phosphate + H2O <=> 1,2-Dihydroxy-5-(methylthio)pent-1-en-3-one + Orthophosphate (R07395, EC 3.1.3.77). Catalysed by enolase-phosphatase E1: KPNJ2_03926.
10. 1,2-Dihydroxy-5-(methylthio)pent-1-en-3-one <=> 4-Methylthio-2-oxobutanoic acid. 1,2-Dihydroxy-5-(methylthio)pent-1-en-3-one + Oxygen <=> 4-Methylthio-2-oxobutanoic acid + Formate (R07364, EC 1.13.11.54). Catalysed by 1,2-dihydroxy-3-keto-5-methylthiopentene dioxygenase: KPNJ2_03927.
11. 4-Methylthio-2-oxobutanoic acid => L-Methionine. 4-Methylthio-2-oxobutanoic acid + L-Glutamate <=> L-Methionine + 2-Oxoglutarate (R07396, EC 2.6.1.57). Catalysed by aromatic-amino-acid transaminase: KPNJ2_03060, KPNJ2_05148. Alternatively: L-Glutamine + 4-Methylthio-2-oxobutanoic acid <=> 2-Oxoglutaramate + L-Methionine (R12507, EC 2.6.1.117). Catalysed by L-glutamine---4-(methylsulfanyl)-2-oxobutanoate aminotransferase: KPNJ2_03064.

## Heme biosynthesis, plants and bacteria, glutamate => heme (module M00121, complete in this genome)
1. L-Glutamate <=> L-Glutamyl-tRNA(Glu). tRNA(Glu) + L-Glutamate + ATP <=> L-Glutamyl-tRNA(Glu) + Diphosphate + AMP (R05578, EC 6.1.1.17). Catalysed by glutamyl-tRNA synthetase: KPNJ2_01557.
2. L-Glutamyl-tRNA(Glu) <=> (S)-4-Amino-5-oxopentanoate. L-Glutamyl-tRNA(Glu) + NADPH + H+ <=> (S)-4-Amino-5-oxopentanoate + tRNA(Glu) + NADP+ (R04109, EC 1.2.1.70). Catalysed by glutamyl-tRNA reductase: KPNJ2_02168.
3. (S)-4-Amino-5-oxopentanoate <=> 5-Aminolevulinate. 5-Aminolevulinate <=> (S)-4-Amino-5-oxopentanoate (R02272, EC 5.4.3.8). Catalysed by glutamate-1-semialdehyde 2,1-aminomutase: KPNJ2_04503.
4. 5-Aminolevulinate <=> Porphobilinogen. 2 5-Aminolevulinate <=> Porphobilinogen + 2 H2O (R00036, EC 4.2.1.24). Catalysed by porphobilinogen synthase: KPNJ2_04336.
5. Porphobilinogen <=> Hydroxymethylbilane. 4 Porphobilinogen + H2O <=> Hydroxymethylbilane + 4 Ammonia (R00084, EC 2.5.1.61). Catalysed by hydroxymethylbilane synthase: KPNJ2_05248.
6. Hydroxymethylbilane <=> Uroporphyrinogen III. Hydroxymethylbilane <=> Uroporphyrinogen III + H2O (R03165, EC 4.2.1.75). Catalysed by uroporphyrinogen-III synthase: KPNJ2_05249.
7. Uroporphyrinogen III <=> Coproporphyrinogen III. Uroporphyrinogen III <=> Coproporphyrinogen III + 4 CO2 (R03197, EC 4.1.1.37). Catalysed by uroporphyrinogen decarboxylase: KPNJ2_00438.
8. Coproporphyrinogen III <=> Protoporphyrinogen IX. Coproporphyrinogen III + Oxygen <=> Protoporphyrinogen IX + 2 CO2 + 2 H2O (R03220, EC 1.3.3.3). Catalysed by coproporphyrinogen III oxidase: KPNJ2_01528. Alternatively: Coproporphyrinogen III + 2 S-Adenosyl-L-methionine <=> Protoporphyrinogen IX + 2 CO2 + 2 L-Methionine + 2 5'-Deoxyadenosine (R06895, EC 1.3.98.3). Catalysed by oxygen-independent coproporphyrinogen III oxidase: KPNJ2_05385.
9. Protoporphyrinogen IX <=> Protoporphyrin. Protoporphyrinogen IX + 3 Quinone <=> Protoporphyrin + 3 Hydroquinone (R09489, EC 1.3.5.3). Catalysed by menaquinone-dependent protoporphyrinogen oxidase: KPNJ2_05206.
10. Protoporphyrin <=> Heme. Protoporphyrin + Fe2+ <=> Heme + 2 H+ (R00310, EC 4.98.1.1). Catalysed by protoporphyrin/coproporphyrin ferrochelatase: KPNJ2_04184.

## Histidine biosynthesis, PRPP => histidine (module M00026, complete in this genome)
1. 5-Phospho-alpha-D-ribose 1-diphosphate <=> 1-(5-Phospho-D-ribosyl)-ATP. 1-(5-Phospho-D-ribosyl)-ATP + Diphosphate <=> ATP + 5-Phospho-alpha-D-ribose 1-diphosphate (R01071, EC 2.4.2.17). Catalysed by ATP phosphoribosyltransferase: KPNJ2_01860.
2. 1-(5-Phospho-D-ribosyl)-ATP <=> Phosphoribosyl-AMP. 1-(5-Phospho-D-ribosyl)-ATP + H2O <=> Phosphoribosyl-AMP + Diphosphate (R04035, EC 3.6.1.31). Catalysed by phosphoribosyl-AMP cyclohydrolase / phosphoribosyl-ATP pyrophosphohydrolase: KPNJ2_01853.
3. Phosphoribosyl-AMP <=> 5-(5-Phospho-D-ribosylaminoformimino)-1-(5-phosphoribosyl)-imidazole-4-carboxamide. Phosphoribosyl-AMP + H2O <=> 5-(5-Phospho-D-ribosylaminoformimino)-1-(5-phosphoribosyl)-imidazole-4-carboxamide (R04037, EC 3.5.4.19). Catalysed by phosphoribosyl-AMP cyclohydrolase / phosphoribosyl-ATP pyrophosphohydrolase: KPNJ2_01853.
4. 5-(5-Phospho-D-ribosylaminoformimino)-1-(5-phosphoribosyl)-imidazole-4-carboxamide <=> N-(5'-Phospho-D-1'-ribulosylformimino)-5-amino-1-(5''-phospho-D-ribosyl)-4-imidazolecarboxamide (R04640, EC 5.3.1.16). Catalysed by phosphoribosylformimino-5-aminoimidazole carboxamide ribotide isomerase: KPNJ2_01855.
5. N-(5'-Phospho-D-1'-ribulosylformimino)-5-amino-1-(5''-phospho-D-ribosyl)-4-imidazolecarboxamide <=> D-erythro-1-(Imidazol-4-yl)glycerol 3-phosphate. N-(5'-Phospho-D-1'-ribulosylformimino)-5-amino-1-(5''-phospho-D-ribosyl)-4-imidazolecarboxamide + L-Glutamine <=> D-erythro-1-(Imidazol-4-yl)glycerol 3-phosphate + 1-(5'-Phosphoribosyl)-5-amino-4-imidazolecarboxamide + L-Glutamate (R04558, EC 4.3.2.10). Catalysed by imidazole glycerol-phosphate synthase subunit HisF: KPNJ2_01854; imidazole glycerol-phosphate synthase subunit HisH: KPNJ2_01856.
6. D-erythro-1-(Imidazol-4-yl)glycerol 3-phosphate <=> 3-(Imidazol-4-yl)-2-oxopropyl phosphate. D-erythro-1-(Imidazol-4-yl)glycerol 3-phosphate <=> 3-(Imidazol-4-yl)-2-oxopropyl phosphate + H2O (R03457, EC 4.2.1.19). Catalysed by imidazoleglycerol-phosphate dehydratase / histidinol-phosphatase: KPNJ2_01857.
7. 3-(Imidazol-4-yl)-2-oxopropyl phosphate <=> L-Histidinol phosphate. L-Histidinol phosphate + 2-Oxoglutarate <=> 3-(Imidazol-4-yl)-2-oxopropyl phosphate + L-Glutamate (R03243, EC 2.6.1.9). Catalysed by histidinol-phosphate aminotransferase: KPNJ2_01858.
8. L-Histidinol phosphate <=> L-Histidinol. L-Histidinol phosphate + H2O <=> L-Histidinol + Orthophosphate (R03013, EC 3.1.3.15). Catalysed by imidazoleglycerol-phosphate dehydratase / histidinol-phosphatase: KPNJ2_01857.
9. L-Histidinol <=> L-Histidinal. L-Histidinol + NAD+ <=> L-Histidinal + NADH + H+ (R03012, EC 1.1.1.23). Catalysed by histidinol dehydrogenase: KPNJ2_01859.
10. L-Histidinal <=> L-Histidine. L-Histidinal + H2O + NAD+ <=> L-Histidine + NADH + H+ (R01163, EC 1.1.1.23). Catalysed by histidinol dehydrogenase: KPNJ2_01859.

## KDO2-lipid A biosynthesis, Raetz pathway, LpxL-LpxM type (module M00060, complete in this genome)
1. UDP-N-acetyl-alpha-D-glucosamine <=> UDP-3-O-(3-hydroxytetradecanoyl)-N-acetylglucosamine. (3R)-3-Hydroxytetradecanoyl-[acyl-carrier protein] + UDP-N-acetyl-alpha-D-glucosamine <=> Acyl-carrier protein + UDP-3-O-(3-hydroxytetradecanoyl)-N-acetylglucosamine (R04567, EC 2.3.1.129). Catalysed by UDP-N-acetylglucosamine acyltransferase: KPNJ2_04478.
2. UDP-3-O-(3-hydroxytetradecanoyl)-N-acetylglucosamine <=> UDP-3-O-(3-hydroxytetradecanoyl)-D-glucosamine. UDP-3-O-(3-hydroxytetradecanoyl)-N-acetylglucosamine + H2O <=> UDP-3-O-(3-hydroxytetradecanoyl)-D-glucosamine + Acetate (R04587, EC 3.5.1.108). Catalysed by UDP-3-O-[3-hydroxymyristoyl] N-acetylglucosamine deacetylase: KPNJ2_04588.
3. UDP-3-O-(3-hydroxytetradecanoyl)-D-glucosamine <=> UDP-2,3-bis(3-hydroxytetradecanoyl)glucosamine. UDP-3-O-(3-hydroxytetradecanoyl)-D-glucosamine + (3R)-3-Hydroxytetradecanoyl-[acyl-carrier protein] <=> UDP-2,3-bis(3-hydroxytetradecanoyl)glucosamine + Acyl-carrier protein (R04550, EC 2.3.1.191). Catalysed by UDP-3-O-[3-hydroxymyristoyl] glucosamine N-acyltransferase: KPNJ2_04480.
4. UDP-2,3-bis(3-hydroxytetradecanoyl)glucosamine <=> Lipid X. UDP-2,3-bis(3-hydroxytetradecanoyl)glucosamine + H2O <=> UMP + Lipid X (R04549, EC 3.6.1.54). Catalysed by UDP-2,3-diacylglucosamine hydrolase: KPNJ2_04158.
5. UDP-2,3-bis(3-hydroxytetradecanoyl)glucosamine + Lipid X <=> Lipid A disaccharide. UDP-2,3-bis(3-hydroxytetradecanoyl)glucosamine + Lipid X <=> UDP + Lipid A disaccharide (R04606, EC 2.4.1.182). Catalysed by lipid-A-disaccharide synthase: KPNJ2_04477.
6. Lipid A disaccharide <=> 2,3,2'3'-Tetrakis(3-hydroxytetradecanoyl)-D-glucosaminyl-1,6-beta-D-glucosamine 1,4'-bisphosphate. ATP + Lipid A disaccharide <=> ADP + 2,3,2'3'-Tetrakis(3-hydroxytetradecanoyl)-D-glucosaminyl-1,6-beta-D-glucosamine 1,4'-bisphosphate (R04657, EC 2.7.1.130). Catalysed by tetraacyldisaccharide 4'-kinase: KPNJ2_03569.
7. 2,3,2'3'-Tetrakis(3-hydroxytetradecanoyl)-D-glucosaminyl-1,6-beta-D-glucosamine 1,4'-bisphosphate <=> 3-Deoxy-D-manno-octulosonyl-lipid IV(A). 2,3,2'3'-Tetrakis(3-hydroxytetradecanoyl)-D-glucosaminyl-1,6-beta-D-glucosamine 1,4'-bisphosphate + CMP-3-deoxy-D-manno-octulosonate <=> 3-Deoxy-D-manno-octulosonyl-lipid IV(A) + CMP (R04658, EC 2.4.99.12). Catalysed by 3-deoxy-D-manno-octulosonic-acid transferase: KPNJ2_00143.
8. 3-Deoxy-D-manno-octulosonyl-lipid IV(A) <=> KDO2-lipid IVA. 3-Deoxy-D-manno-octulosonyl-lipid IV(A) + CMP-3-deoxy-D-manno-octulosonate <=> KDO2-lipid IVA + CMP (R05074, EC 2.4.99.13). Catalysed by 3-deoxy-D-manno-octulosonic-acid transferase: KPNJ2_00143.
9. KDO2-lipid IVA <=> Lauroyl-KDO2-lipid IV(A). Dodecanoyl-[acyl-carrier protein] + KDO2-lipid IVA <=> Lauroyl-KDO2-lipid IV(A) + Acyl-carrier protein (R05146, EC 2.3.1.241). Catalysed by Kdo2-lipid IVA lauroyltransferase/acyltransferase: KPNJ2_03449, KPNJ2_04140.
10. Lauroyl-KDO2-lipid IV(A) <=> KDO2-lipid A. Tetradecanoyl-[acp] + Lauroyl-KDO2-lipid IV(A) <=> KDO2-lipid A + Acyl-carrier protein (R05075, EC 2.3.1.243). Catalysed by lauroyl-Kdo2-lipid IVA myristoyltransferase: KPNJ2_02012.

## Glycolysis (Embden-Meyerhof pathway), glucose => pyruvate (module M00001, complete in this genome)
1. alpha-D-Glucose <=> alpha-D-Glucose 6-phosphate. ATP + alpha-D-Glucose <=> ADP + alpha-D-Glucose 6-phosphate (R01786, EC 2.7.1.2). Catalysed by glucokinase: KPNJ2_01567.
2. alpha-D-Glucose 6-phosphate <=> D-Fructose 6-phosphate. Reaction R13199 (KPNJ2_05178), as in step 9 of module M00004.
3. D-Fructose 6-phosphate <=> D-Fructose 1,6-bisphosphate. ATP + D-Fructose 6-phosphate <=> ADP + D-Fructose 1,6-bisphosphate (R00756, EC 2.7.1.11). Catalysed by 6-phosphofructokinase 1: KPNJ2_05330, KPNJ2_05361; 6-phosphofructokinase 2: KPNJ2_02229.
4. D-Fructose 1,6-bisphosphate <=> Glycerone phosphate + D-Glyceraldehyde 3-phosphate (R01068, EC 4.1.2.13). Catalysed by fructose-bisphosphate aldolase, class II: KPNJ2_00915, KPNJ2_04300, KPNJ2_05358; fructose-bisphosphate aldolase, class I: KPNJ2_01777.
5. Glycerone phosphate <=> D-Glyceraldehyde 3-phosphate. D-Glyceraldehyde 3-phosphate <=> Glycerone phosphate (R01015, EC 5.3.1.1). Catalysed by triosephosphate isomerase (TIM): KPNJ2_00110.
6. D-Glyceraldehyde 3-phosphate <=> 3-Phospho-D-glyceroyl phosphate. D-Glyceraldehyde 3-phosphate + Orthophosphate + NAD+ <=> 3-Phospho-D-glyceroyl phosphate + NADH + H+ (R01061, EC 1.2.1.12). Catalysed by glyceraldehyde 3-phosphate dehydrogenase (phosphorylating): KPNJ2_02742, KPNJ2_02992, KPNJ2_03316.
7. 3-Phospho-D-glyceroyl phosphate <=> 3-Phospho-D-glycerate. ATP + 3-Phospho-D-glycerate <=> ADP + 3-Phospho-D-glyceroyl phosphate (R01512, EC 2.7.2.3). Catalysed by phosphoglycerate kinase: KPNJ2_00914.
8. 3-Phospho-D-glycerate <=> 2-Phospho-D-glycerate. 2-Phospho-D-glycerate <=> 3-Phospho-D-glycerate (R01518, EC 5.4.2.11, 5.4.2.12). Catalysed by 2,3-bisphosphoglycerate-dependent phosphoglycerate mutase: KPNJ2_03812; 2,3-bisphosphoglycerate-independent phosphoglycerate mutase: KPNJ2_00160; 2,3-bisphosphoglycerate-dependent phosphoglycerate mutase: KPNJ2_04704.
9. 2-Phospho-D-glycerate <=> Phosphoenolpyruvate. 2-Phospho-D-glycerate <=> Phosphoenolpyruvate + H2O (R00658, EC 4.2.1.11). Catalysed by enolase 1/2/3: KPNJ2_01146.
10. Phosphoenolpyruvate <=> Pyruvate. ATP + Pyruvate <=> ADP + Phosphoenolpyruvate (R00200, EC 2.7.1.40). Catalysed by pyruvate kinase: KPNJ2_02013, KPNJ2_02287.

## Lysine biosynthesis, succinyl-DAP pathway, aspartate => lysine (module M00016, complete in this genome)
1. L-Aspartate <=> 4-Phospho-L-aspartate. ATP + L-Aspartate <=> ADP + 4-Phospho-L-aspartate (R00480, EC 2.7.2.4). Catalysed by aspartate kinase: KPNJ2_05179; bifunctional aspartokinase / homoserine dehydrogenase 1: KPNJ2_04694; bifunctional aspartokinase / homoserine dehydrogenase 2: KPNJ2_05317.
2. 4-Phospho-L-aspartate <=> L-Aspartate 4-semialdehyde. L-Aspartate 4-semialdehyde + Orthophosphate + NADP+ <=> 4-Phospho-L-aspartate + NADPH + H+ (R02291, EC 1.2.1.11). Catalysed by aspartate-semialdehyde dehydrogenase: KPNJ2_00332, KPNJ2_02673.
3. L-Aspartate 4-semialdehyde <=> (2S,4S)-4-Hydroxy-2,3,4,5-tetrahydrodipicolinate. L-Aspartate 4-semialdehyde + Pyruvate <=> (2S,4S)-4-Hydroxy-2,3,4,5-tetrahydrodipicolinate + H2O (R10147, EC 4.3.3.7). Catalysed by 4-hydroxy-tetrahydrodipicolinate synthase: KPNJ2_01493, KPNJ2_01972, KPNJ2_02840.
4. (2S,4S)-4-Hydroxy-2,3,4,5-tetrahydrodipicolinate <=> 2,3,4,5-Tetrahydrodipicolinate. 2,3,4,5-Tetrahydrodipicolinate + NAD+ + H2O <=> (2S,4S)-4-Hydroxy-2,3,4,5-tetrahydrodipicolinate + NADH + H+ (R04198, EC 1.17.1.8). Catalysed by 4-hydroxy-tetrahydrodipicolinate reductase: KPNJ2_04656. Alternatively: 2,3,4,5-Tetrahydrodipicolinate + NADP+ + H2O <=> (2S,4S)-4-Hydroxy-2,3,4,5-tetrahydrodipicolinate + NADPH + H+ (R04199, EC 1.17.1.8). Catalysed by 4-hydroxy-tetrahydrodipicolinate reductase: KPNJ2_04656.
5. 2,3,4,5-Tetrahydrodipicolinate <=> N-Succinyl-2-L-amino-6-oxoheptanedioate. Succinyl-CoA + 2,3,4,5-Tetrahydrodipicolinate + H2O <=> CoA + N-Succinyl-2-L-amino-6-oxoheptanedioate (R04365, EC 2.3.1.117). Catalysed by 2,3,4,5-tetrahydropyridine-2,6-dicarboxylate N-succinyltransferase: KPNJ2_04493.
6. N-Succinyl-2-L-amino-6-oxoheptanedioate <=> N-Succinyl-LL-2,6-diaminoheptanedioate. N-Succinyl-LL-2,6-diaminoheptanedioate + 2-Oxoglutarate <=> N-Succinyl-2-L-amino-6-oxoheptanedioate + L-Glutamate (R04475, EC 2.6.1.17). Catalysed by acetylornithine/N-succinyldiaminopimelate aminotransferase: KPNJ2_00393.
7. N-Succinyl-LL-2,6-diaminoheptanedioate <=> LL-2,6-Diaminoheptanedioate. N-Succinyl-LL-2,6-diaminoheptanedioate + H2O <=> Succinate + LL-2,6-Diaminoheptanedioate (R02734, EC 3.5.1.18). Catalysed by succinyl-diaminopimelate desuccinylase: KPNJ2_01500, KPNJ2_02716.
8. LL-2,6-Diaminoheptanedioate <=> meso-2,6-Diaminoheptanedioate (R02735, EC 5.1.1.7). Catalysed by diaminopimelate epimerase: KPNJ2_05244.
9. meso-2,6-Diaminoheptanedioate <=> L-Lysine. meso-2,6-Diaminoheptanedioate <=> L-Lysine + CO2 (R00451, EC 4.1.1.20). Catalysed by diaminopimelate decarboxylase: KPNJ2_01022.

## Methionine biosynthesis, aspartate => homoserine => methionine (module M00017, complete in this genome)
1. L-Aspartate <=> 4-Phospho-L-aspartate. Reaction R00480 (KPNJ2_05179, KPNJ2_04694, KPNJ2_05317), as in step 1 of module M00016.
2. 4-Phospho-L-aspartate <=> L-Aspartate 4-semialdehyde. Reaction R02291 (KPNJ2_00332, KPNJ2_02673), as in step 2 of module M00016.
3. L-Aspartate 4-semialdehyde <=> L-Homoserine. L-Homoserine + NAD+ <=> L-Aspartate 4-semialdehyde + NADH + H+ (R01773, EC 1.1.1.3). Catalysed by bifunctional aspartokinase / homoserine dehydrogenase 1: KPNJ2_04694; bifunctional aspartokinase / homoserine dehydrogenase 2: KPNJ2_05317. Alternatively: L-Homoserine + NADP+ <=> L-Aspartate 4-semialdehyde + NADPH + H+ (R01775, EC 1.1.1.3). Catalysed by bifunctional aspartokinase / homoserine dehydrogenase 1: KPNJ2_04694; bifunctional aspartokinase / homoserine dehydrogenase 2: KPNJ2_05317.
4. L-Homoserine <=> O-Succinyl-L-homoserine. Succinyl-CoA + L-Homoserine <=> CoA + O-Succinyl-L-homoserine (R01777, EC 2.3.1.46). Catalysed by homoserine O-succinyltransferase/O-acetyltransferase: KPNJ2_05199.
5. O-Succinyl-L-homoserine <=> L-Cystathionine. O-Succinyl-L-homoserine + L-Cysteine <=> L-Cystathionine + Succinate (R03260, EC 2.5.1.48). Catalysed by cystathionine gamma-synthase: KPNJ2_05318.
6. From the product of step 3: L-Homoserine <=> O-Phospho-L-homoserine. ATP + L-Homoserine <=> ADP + O-Phospho-L-homoserine (R01771, EC 2.7.1.39). Catalysed by homoserine kinase: KPNJ2_04693.
7. O-Phospho-L-homoserine <=> L-Cystathionine. Reaction R13363. No gene is listed for this step.
8. L-Cystathionine <=> L-Homocysteine. L-Cystathionine + H2O <=> L-Homocysteine + Ammonia + Pyruvate (R01286, EC 4.4.1.13). Catalysed by cysteine-S-conjugate beta-lyase: KPNJ2_00780; cysteine-S-conjugate beta-lyase: KPNJ2_02980.
9. L-Homocysteine <=> L-Methionine. 5-Methyltetrahydrofolate + L-Homocysteine <=> Tetrahydrofolate + L-Methionine (R00946, EC 2.1.1.13). Catalysed by 5-methyltetrahydrofolate--homocysteine methyltransferase: KPNJ2_05192. Alternatively: 5-Methyltetrahydropteroyltri-L-glutamate + L-Homocysteine <=> Tetrahydropteroyltri-L-glutamate + L-Methionine (R04405, EC 2.1.1.14). Catalysed by 5-methyltetrahydropteroyltriglutamate--homocysteine methyltransferase: KPNJ2_02265, KPNJ2_05226.

## Cobalamin biosynthesis, cobyrinate a,c-diamide => cobalamin (module M00122, complete in this genome)
1. Cob(II)yrinate a,c diamide <=> Adenosyl cobyrinate a,c diamide. 2 ATP + 2 Cob(II)yrinate a,c diamide + [Reduced NADPH---hemoprotein reductase] <=> 2 Triphosphate + 2 Adenosyl cobyrinate a,c diamide + [Oxidized NADPH---hemoprotein reductase] (R12184, EC 2.5.1.17). Catalysed by cob(I)alamin adenosyltransferase: KPNJ2_00711; cob(I)alamin adenosyltransferase: KPNJ2_03229.
2. Adenosyl cobyrinate a,c diamide <=> Adenosyl cobyrinate hexaamide. Adenosyl cobyrinate a,c diamide + 4 L-Glutamine + 4 ATP + 4 H2O <=> Adenosyl cobyrinate hexaamide + 4 L-Glutamate + 4 Orthophosphate + 4 ADP (R05225, EC 6.3.5.10). Catalysed by adenosylcobyric acid synthase: KPNJ2_01093.
3. Adenosyl cobyrinate hexaamide <=> Adenosyl cobinamide. ATP + Adenosyl cobyrinate hexaamide + (R)-1-Aminopropan-2-ol <=> ADP + Orthophosphate + Adenosyl cobinamide (R07302, EC 6.3.1.10). Catalysed by adenosylcobinamide-phosphate synthase: KPNJ2_01078.
4. Adenosyl cobinamide <=> Adenosyl cobinamide phosphate. Adenosyl cobinamide + ATP <=> Adenosyl cobinamide phosphate + ADP (R05221, EC 2.7.1.156). Catalysed by adenosylcobinamide kinase / adenosylcobinamide-phosphate guanylyltransferase: KPNJ2_01094. Alternatively: Adenosyl cobinamide + GTP <=> Adenosyl cobinamide phosphate + GDP (R06558, EC 2.7.1.156). Catalysed by adenosylcobinamide kinase / adenosylcobinamide-phosphate guanylyltransferase: KPNJ2_01094.
  Alternative to steps 3-4: Adenosyl cobyrinate hexaamide <=> Adenosyl cobinamide phosphate. Adenosyl cobyrinate hexaamide + D-1-Aminopropan-2-ol O-phosphate + ATP <=> Adenosyl cobinamide phosphate + ADP + Orthophosphate (R06529, EC 6.3.1.10). Catalysed by adenosylcobinamide-phosphate synthase: KPNJ2_01078.
5. Adenosyl cobinamide phosphate <=> Adenosine-GDP-cobinamide. Adenosyl cobinamide phosphate + GTP <=> Adenosine-GDP-cobinamide + Diphosphate (R05222, EC 2.7.7.62). Catalysed by adenosylcobinamide kinase / adenosylcobinamide-phosphate guanylyltransferase: KPNJ2_01094.
6. New starting compound: Dimethylbenzimidazole <=> N1-(5-Phospho-alpha-D-ribosyl)-5,6-dimethylbenzimidazole. Nicotinate D-ribonucleotide + Dimethylbenzimidazole <=> Nicotinate + N1-(5-Phospho-alpha-D-ribosyl)-5,6-dimethylbenzimidazole + H+ (R04148, EC 2.4.2.21). Catalysed by nicotinate-nucleotide--dimethylbenzimidazole phosphoribosyltransferase: KPNJ2_01095, KPNJ2_01877.
